One subsystem of Path2Models BMID000000141577, a genome-scale metabolic model of Bordetella bronchiseptica (strain ATCC BAA-588 / NCTC 13252 / RB50): 35 reactions and 61 genes.
The model assigns no subsystems; reactions are grouped by the KEGG pathway of their KEGG reaction, so a group may be only a fragment of its pathway. Arrows are two-way because the pipeline did not curate directions.

reaction | equation | compartment | EC | gene rule | PMID
Palmitoyl-CoA:oxygen 2-oxidoreductase | H(+) + palmitoyl-CoA + FAD ⇌ H(+) + FADH2 + (E)-hexadec-2-enoyl-CoA | intracellular | 1.3.3.6, 1.3.8.7, 1.3.8.8, 1.3.8.9, 1.3.99.-, 1.3.99.13, 1.3.99.3 | BB1796 or BB0581 or BB0591 or BB0619 or BB3131 or BB4414 or BB4702 | -
(S)-3-Hydroxyhexadecanoyl-CoA hydro-lyase | H2O + (E)-hexadec-2-enoyl-CoA ⇌ (S)-3-hydroxypalmitoyl-CoA | intracellular | 4.2.1.17, 4.2.1.74 | BB0763 or BB1124 or BB1794 or BB4589 or BB4614 | -
(S)-3-Hydroxyhexadecanoyl-CoA:NAD+ oxidoreductase | H(+) + NADH(2-) + 3-oxopalmitoyl-CoA(4-) ⇌ NAD(+) + (S)-3-hydroxypalmitoyl-CoA | intracellular | 1.1.1.211, 1.1.1.35 | BB1792 or BB1794 or BB4805 | -
(S)-3-Hydroxybutanoyl-CoA:NAD+ oxidoreductase | H(+) + NADH(2-) + acetoacetyl-CoA(4-) ⇌ (S)-3-hydroxybutanoyl-CoA(4-) + NAD(+) | intracellular | 1.1.1.157, 1.1.1.211, 1.1.1.35 | BB1792 or BB1794 or BB4805 or BB0418 or BB1500 or BB2438 or BB4583 | -
(S)-3-Hydroxybutanoyl-CoA hydro-lyase | H2O + crotonoyl-CoA(4-) ⇌ (S)-3-hydroxybutanoyl-CoA(4-) | intracellular | 4.2.1.-, 4.2.1.116, 4.2.1.17, 4.2.1.55 | BB0763 or BB1124 or BB1794 or BB4589 or BB4614 or BB4306 | -
(S)-3-Hydroxybutanoyl-CoA 3-epimerase | (R)-3-hydroxybutanoyl-CoA(4-) ⇌ (S)-3-hydroxybutanoyl-CoA(4-) | intracellular | 5.1.2.3 | BB1794 | -
(S)-hydroxyhexanoyl-CoA:NAD+ oxidoreductase | H(+) + NADH(2-) + 3-oxohexanoyl-CoA ⇌ (S)-3-hydroxyhexanoyl-CoA + NAD(+) | intracellular | 1.1.1.211, 1.1.1.35 | BB1792 or BB1794 or BB4805 | -
(S)-Hydroxyhexanoyl-CoA hydro-lyase | H2O + trans-hex-2-enoyl-CoA ⇌ (S)-3-hydroxyhexanoyl-CoA | intracellular | 4.2.1.-, 4.2.1.17, 4.2.1.74 | BB0763 or BB1124 or BB1794 or BB4589 or BB4614 | -
(S)-hydroxyoctanoyl-CoA:NAD+ oxidoreductase | H(+) + NADH(2-) + 3-oxooctanoyl-CoA ⇌ (S)-3-hydroxyoctanoyl-CoA + NAD(+) | intracellular | 1.1.1.211, 1.1.1.35 | BB1792 or BB1794 or BB4805 | -
(S)-Hydroxyoctanoyl-CoA hydro-lyase | H2O + trans-oct-2-enoyl-CoA ⇌ (S)-3-hydroxyoctanoyl-CoA | intracellular | 4.2.1.17, 4.2.1.74 | BB0763 or BB1124 or BB1794 or BB4589 or BB4614 | -
(S)-hydroxydecanoyl-CoA:NAD+ oxidoreductase | H(+) + NADH(2-) + 3-oxodecanoyl-CoA ⇌ (S)-3-hydroxydecanoyl-CoA + NAD(+) | intracellular | 1.1.1.211, 1.1.1.35 | BB1792 or BB1794 or BB4805 | -
(S)-Hydroxydecanoyl-CoA hydro-lyase | H2O + trans-dec-2-enoyl-CoA ⇌ (S)-3-hydroxydecanoyl-CoA | intracellular | 4.2.1.17, 4.2.1.74 | BB0763 or BB1124 or BB1794 or BB4589 or BB4614 | -
(S)-3-hydroxydodecanoyl-CoA:NAD+ oxidoreductase | H(+) + NADH(2-) + 3-oxolauroyl-CoA ⇌ (S)-3-hydroxylauroyl-CoA + NAD(+) | intracellular | 1.1.1.211, 1.1.1.35 | BB1792 or BB1794 or BB4805 | -
(S)-3-Hydroxydodecanoyl-CoA hydro-lyase | H2O + trans-dodec-2-enoyl-CoA(4-) ⇌ (S)-3-hydroxylauroyl-CoA | intracellular | 4.2.1.17, 4.2.1.74 | BB0763 or BB1124 or BB1794 or BB4589 or BB4614 | -
primary_alcohol:NAD+ oxidoreductase | H(+) + NADH(2-) + aldehyde ⇌ NAD(+) + a primary alcohol | intracellular | 1.1.1.1, 1.1.1.71 | BB0342 or BB2775 or BB4838 or MetaCyc_BB2775_MONOMER or MetaCyc_BB4838_MONOMER | -
(S)-3-Hydroxytetradecanoyl-CoA:NAD+ oxidoreductase | H(+) + NADH(2-) + 3-oxotetradecanoyl-CoA ⇌ (S)-3-hydroxytetradecanoyl-CoA + NAD(+) | intracellular | 1.1.1.211, 1.1.1.35 | BB1792 or BB1794 or BB4805 | -
(S)-3-Hydroxytetradecanoyl-CoA hydro-lyase | H2O + trans-tetradec-2-enoyl-CoA ⇌ (S)-3-hydroxytetradecanoyl-CoA | intracellular | 4.2.1.17, 4.2.1.74 | BB0763 or BB1124 or BB1794 or BB4589 or BB4614 | -
Aldehyde:NAD+ oxidoreductase | H2O + aldehyde + NAD(+) ⇌ 2 H(+) + NADH(2-) + fatty acid anion | intracellular | 1.2.1.3, 1.2.1.5 | BB0651 or BB0677 or BB0744 or BB1563 or BB2388 or BB4643 or BB4965 or MetaCyc_BB2388_MONOMER or MetaCyc_BB0651_MONOMER or MetaCyc_BB2647_MONOMER or MetaCyc_BB4643_MONOMER | -
rubredoxin:NAD+ oxidoreductase | H(+) + 2 a reduced rubredoxin + NAD(+) ⇌ NADH(2-) + 2 an oxidized rubredoxin | intracellular | 1.18.1.1, 1.18.1.3, 1.18.1.4 | BB0278 or BB0727 or BB1107 or BB1581 or BB3155 | -
Decanoyl-CoA:(acceptor) 2,3-oxidoreductase | H(+) + FADH2 + trans-dec-2-enoyl-CoA ⇌ H(+) + decanoyl-CoA + FAD | intracellular | 1.3.3.6, 1.3.8.7, 1.3.8.8, 1.3.99.-, 1.3.99.13, 1.3.99.3 | BB1796 or BB0581 or BB0591 or BB0619 or BB3131 or BB4414 or BB4702 | -
Decanoyl-CoA:acetyl-CoA C-acyltransferase | CoA + 3-oxolauroyl-CoA ⇌ acetyl-CoA(4-) + decanoyl-CoA | intracellular | 2.3.1.155, 2.3.1.16, 2.3.1.9 | BB1791 or BB2014 | -
butanoyl-CoA:acetyl-CoA C-butanoyltransferase | CoA + 3-oxohexanoyl-CoA ⇌ acetyl-CoA(4-) + butanoyl-CoA | intracellular | 2.3.1.155, 2.3.1.16, 2.3.1.9 | BB0546 or BB0614 or BB1795 or BB2774 or BB3140 or BB3364 or BB3547 or BB4250 or BB4804 or BB4947 or BB1791 or BB2014 | -
Hexanoyl-CoA:acetyl-CoA C-acyltransferase | CoA + 3-oxooctanoyl-CoA ⇌ acetyl-CoA(4-) + hexanoyl-CoA | intracellular | 2.3.1.155, 2.3.1.16, 2.3.1.9 | BB1791 or BB2014 | -
Octanoyl-CoA:acetyl-CoA C-acyltransferase | CoA + 3-oxodecanoyl-CoA ⇌ acetyl-CoA(4-) + octanoyl-CoA(4-) | intracellular | 2.3.1.155, 2.3.1.16, 2.3.1.9 | BB1791 or BB2014 | -
Lauroyl-CoA:acetyl-CoA C-acyltransferase | CoA + 3-oxotetradecanoyl-CoA ⇌ acetyl-CoA(4-) + lauroyl-CoA(4-) | intracellular | 2.3.1.155, 2.3.1.16, 2.3.1.9 | BB1791 or BB2014 | -
myristoyl-CoA:acetylCoA C-myristoyltransferase | CoA + 3-oxopalmitoyl-CoA(4-) ⇌ acetyl-CoA(4-) + myristoyl-CoA(4-) | intracellular | 2.3.1.155, 2.3.1.16, 2.3.1.9 | BB1791 or BB2014 | -
Acetyl-CoA:acetyl-CoA C-acetyltransferase | CoA + acetoacetyl-CoA(4-) ⇌ 2 acetyl-CoA(4-) | intracellular | 2.3.1.16, 2.3.1.9 | BB0546 or BB0614 or BB1795 or BB2774 or BB3140 or BB3364 or BB3547 or BB4250 or BB4804 or BB4947 | -
Tetradecanoyl-CoA:(acceptor) 2,3-oxidoreductase | H(+) + myristoyl-CoA(4-) + FAD ⇌ H(+) + FADH2 + trans-tetradec-2-enoyl-CoA | intracellular | 1.3.3.6, 1.3.8.7, 1.3.8.8, 1.3.8.9, 1.3.99.-, 1.3.99.13, 1.3.99.3 | BB1796 or BB0581 or BB0591 or BB0619 or BB3131 or BB4414 or BB4702 | -
Lauroyl-CoA:(acceptor) 2,3-oxidoreductase | H(+) + lauroyl-CoA(4-) + FAD ⇌ H(+) + FADH2 + trans-dodec-2-enoyl-CoA(4-) | intracellular | 1.3.3.6, 1.3.8.7, 1.3.8.8, 1.3.99.-, 1.3.99.13, 1.3.99.3 | BB1796 or BB0581 or BB0591 or BB0619 or BB3131 or BB4414 or BB4702 | -
Octanoyl-CoA:oxygen 2-oxidoreductase | H(+) + octanoyl-CoA(4-) + FAD ⇌ H(+) + FADH2 + trans-oct-2-enoyl-CoA | intracellular | 1.3.3.6, 1.3.8.7, 1.3.8.8, 1.3.99.-, 1.3.99.13, 1.3.99.3 | BB1796 or BB0581 or BB0591 or BB0619 or BB3131 or BB4414 or BB4702 | -
Hexanoyl-CoA:(acceptor) 2,3-oxidoreductase | H(+) + FADH2 + trans-hex-2-enoyl-CoA ⇌ H(+) + hexanoyl-CoA + FAD | intracellular | 1.3.3.6, 1.3.8.1, 1.3.8.7, 1.3.8.8, 1.3.99.-, 1.3.99.13, 1.3.99.2, 1.3.99.3 | BB1796 or BB0581 or BB0591 or BB0619 or BB3131 or BB4414 or BB4702 | -
Butanoyl-CoA:oxygen 2-oxidoreductase | H(+) + crotonoyl-CoA(4-) + FADH2 ⇌ H(+) + butanoyl-CoA + FAD | intracellular | 1.3.3.6, 1.3.8.1, 1.3.8.7, 1.3.99.-, 1.3.99.2, 1.3.99.3 | BB1796 or BB0581 or BB0591 or BB0619 or BB3131 or BB4414 or BB4702 | -
cis,cis-3,6-Dodecadienoyl-CoA delta3-cis-delta2-trans-isomerase | trans,cis-Lauro-2,6-dienoyl-CoA ⇌ cis,cis-3,6-Dodecadienoyl-CoA | intracellular | 5.3.3.8 | BB1794 | -
Glutaryl-CoA:(acceptor) 2,3-oxidoreductase (decarboxylating) | H(+) + CO(2) + crotonoyl-CoA(4-) + FADH2 ⇌ 2 H(+) + glutaryl-CoA(5-) + FAD | intracellular | 1.3.8.6, 1.3.99.7 | BB0663 or BB1426 | -
Palmitate:CoA ligase (AMP-forming) | diphosphate(3-) + AMP + palmitoyl-CoA ⇌ palmitate + CoA + ATP | intracellular | 6.2.1.12, 6.2.1.3 | BB0233 or BB1125 or BB1789 or BB2290 or BB4175 or MetaCyc_BB4175_MONOMER or MetaCyc_BB1789_MONOMER | -

Genes: BB1796, BB0581, BB0591, BB0619, BB3131, BB4414, BB4702, BB1792, BB1794, BB4805, BB0418, BB1500, BB2438, BB4583, BB0763, BB1124, BB4589, BB4614, BB4306, BB0546, BB0614, BB1795, BB2774, BB3140, BB3364, BB3547, BB4250, BB4804, BB4947, BB1791, BB2014, BB0342, BB2775, BB4838, MetaCyc_BB2775_MONOMER, MetaCyc_BB4838_MONOMER, BB0663, BB1426, BB0651, BB0677, BB0744, BB1563, BB2388, BB4643, BB4965, MetaCyc_BB2388_MONOMER, MetaCyc_BB0651_MONOMER, MetaCyc_BB2647_MONOMER, MetaCyc_BB4643_MONOMER, BB0233, BB1125, BB1789, BB2290, BB4175, MetaCyc_BB4175_MONOMER, MetaCyc_BB1789_MONOMER, BB0278, BB0727, BB1107, BB1581, BB3155

Subsystem: Fatty acid degradation